Triacylglycerol Synthesis in an organism or community that the file does not name
Subsystem of Skeletal Muscle ['T1(81365)'] (ACabbia/tissueModels-distance), a genome-scale metabolic model of an organism or community that the file does not name. It holds 9 reactions and 24 genes.
The model file names no subsystems; reactions are grouped by the subsystem or pathway that their identifiers have in BiGG, VMH, KEGG or MetaCyc, so a group may be only a fragment of its pathway.

- fatty acyl-CoA + sn-glycerol 3-phosphate(2-) → 1-lysophosphatidic acid + coenzyme A(4-) + 2 proton in the cytoplasm. glycerol-3-phosphate acyltransferase, encoded by HGNC:24865 or HGNC:25193.
- fatty acyl-CoA + 1-lysophosphatidic acid → coenzyme A(4-) + 6 proton + phosphatidate(2-) in the cytoplasm. 1-acylglycerol-3-phosphate O-acyltransferase 1, encoded by HGNC:20880 or HGNC:20885 or HGNC:20886 or HGNC:25193 or HGNC:324 or HGNC:325 or HGNC:326.
- water + phosphatidate(2-) → diglyceride + hydrogenphosphate in the cytoplasm. phosphatidic acid phosphatase, encoded by HGNC:9228 or HGNC:9229 or HGNC:9230.
- fatty acyl-CoA + diglyceride → coenzyme A(4-) + 4 proton + triglyceride in the cytoplasm. diacylglycerol acyltransferase, encoded by HGNC:16940 or HGNC:2843.
- water + triglyceride → fatty acid anion + diglyceride + proton in the cytoplasm. lipase, encoded by HGNC:1848 or HGNC:18590 or HGNC:6619 or HGNC:6677.
- diglyceride + water → fatty acid anion + proton + monoglyceride in the cytoplasm. lipase, encoded by HGNC:1848 or HGNC:6677.
- water + monoglyceride → fatty acid anion + glycerol + proton in the cytoplasm. lipase, encoded by HGNC:17038.
- fatty acyl-CoA + monoglyceride → coenzyme A(4-) + diglyceride + 4 proton in the cytoplasm. monoacylglycerol acyltransferase, encoded by HGNC:18210 or HGNC:23248.
- water + triglyceride → fatty acid anion + diglyceride + proton in the extracellular space. lipase, encoded by HGNC:6619 or HGNC:6622 or HGNC:6623 or HGNC:6677 or HGNC:9155 or HGNC:9156.

Genes: HGNC:20880, HGNC:20885, HGNC:20886, HGNC:25193, HGNC:324, HGNC:325, HGNC:326, HGNC:16940, HGNC:2843, HGNC:24865, HGNC:1848, HGNC:18590, HGNC:6619, HGNC:6677, HGNC:17038, HGNC:6622, HGNC:6623, HGNC:9155, HGNC:9156, HGNC:18210, HGNC:23248, HGNC:9228, HGNC:9229, HGNC:9230